Heriocheircanceri (maureencarey/paradigm): Nucleotide Salvage Pathway
Organism: an organism or community that the file does not name
20 reactions and 10 genes.
The model file names no subsystems; reactions are grouped by the subsystem or pathway that their identifiers have in BiGG, VMH, KEGG or MetaCyc, so a group may be only a fragment of its pathway.

reaction | equation | compartment | EC | gene rule | PMID
DURIK1: Deoxyuridine kinase (ATP:Deoxyuridine) | ATP + Deoxyuridine → ADP + DUMP + H+ | cytosol | 2.7.1.21, 2.7.1.145 | A0H76_1913-t39_1-p1 | -
TMDS: Thymidylate synthase | DUMP + 5,10-Methylenetetrahydrofolate → 7,8-Dihydrofolate + DTMP | cytosol | 2.1.1.45 | A0H76_344-t39_1-p1 | -
NDPK3: Nucleoside-diphosphate kinase (ATP:CDP) | ATP + CDP → ADP + CTP | cytosol | 2.7.4.6 | A0H76_81-t39_1-p1 | -
RNDR3: Ribonucleoside-diphosphate reductase (CDP) | CDP + Reduced thioredoxin → DCDP + H2O + Oxidized thioredoxin | cytosol | 1.17.4.1 | A0H76_156-t39_1-p1 and A0H76_1945-t39_1-p1 | -
NDPK7: Nucleoside-diphosphate kinase (ATP:dCDP) | ATP + DCDP → ADP + DCTP | cytosol | 2.7.4.6 | A0H76_81-t39_1-p1 | -
DADK: Deoxyadenylate kinase | ATP + DAMP → ADP + DADP | cytosol | 2.7.4.11, 2.7.4.3, 2.7.4.13 | A0H76_1521-t39_1-p1 | -
NDPK8: Nucleoside-diphosphate kinase (ATP:dADP) | ATP + DADP → ADP + DATP | cytosol | 2.7.4.6 | A0H76_81-t39_1-p1 | -
GK1: Guanylate kinase (GMP:ATP) | ATP + GMP → ADP + GDP | cytosol | 2.7.4.8 | A0H76_1076-t39_1-p1 or A0H76_283-t39_1-p1 | -
NDPK4: Nucleoside-diphosphate kinase (ATP:dTDP) | ATP + DTDP → ADP + DTTP | cytosol | 2.7.4.6 | A0H76_81-t39_1-p1 | -
TMDK1: Thymidine kinase (ATP:thymidine) | ATP + Thymidine → ADP + DTMP + H+ | cytosol | 2.7.1.21, 2.7.1.145 | A0H76_1913-t39_1-p1 | -
AP4AS: Ap4A synthetase | 2 ATP + H+ → P1,P4-Bis(5'-adenosyl) tetraphosphate + Diphosphate | cytosol | 2.7.7 | A0H76_2209-t39_1-p1 | -
DGK1: Deoxyguanylate kinase (dGMP:ATP) | ATP + DGMP → ADP + DGDP | cytosol | 2.7.4.13, 2.7.4.12, 2.7.4.8 | A0H76_1076-t39_1-p1 or A0H76_283-t39_1-p1 | -
NDPK5: Nucleoside-diphosphate kinase (ATP:dGDP) | ATP + DGDP → ADP + DGTP | cytosol | 2.7.4.6 | A0H76_81-t39_1-p1 | -
NDPK1: Nucleoside-diphosphate kinase (ATP:GDP) | ATP + GDP → ADP + GTP | cytosol | 2.7.4.6 | A0H76_81-t39_1-p1 | -
NDPK2: Nucleoside-diphosphate kinase (ATP:UDP) | ATP + UDP → ADP + UTP | cytosol | 2.7.4.6 | A0H76_81-t39_1-p1 | -
RNDR2: Ribonucleoside-diphosphate reductase (GDP) | GDP + Reduced thioredoxin → DGDP + H2O + Oxidized thioredoxin | cytosol | 1.17.4.1 | A0H76_156-t39_1-p1 and A0H76_1945-t39_1-p1 | -
RNDR1: Ribonucleoside-diphosphate reductase (ADP) | ADP + Reduced thioredoxin → DADP + H2O + Oxidized thioredoxin | cytosol | 1.17.4.1 | A0H76_156-t39_1-p1 and A0H76_1945-t39_1-p1 | -
RNDR4: Ribonucleoside-diphosphate reductase (UDP) | Reduced thioredoxin + UDP → DUDP + H2O + Oxidized thioredoxin | cytosol | 1.17.4.1 | A0H76_156-t39_1-p1 and A0H76_1945-t39_1-p1 | -
NDPK6: Nucleoside-diphosphate kinase (ATP:dUDP) | ATP + DUDP → ADP + DUTP | cytosol | 2.7.4.6 | A0H76_81-t39_1-p1 | -
DUTPDP: DUTP diphosphatase | DUTP + H2O → DUMP + H+ + Diphosphate | cytosol | 3.6.1.23, 3.6.1.9, 3.6.1.- | A0H76_620-t39_1-p1 | -

Genes: A0H76_1913-t39_1-p1, A0H76_620-t39_1-p1, A0H76_81-t39_1-p1, A0H76_156-t39_1-p1, A0H76_1945-t39_1-p1, A0H76_1521-t39_1-p1, A0H76_1076-t39_1-p1, A0H76_283-t39_1-p1, A0H76_2209-t39_1-p1, A0H76_344-t39_1-p1